Synechocystis sp. PCC 6803 (krotlkpt/syn6803): Methionine Metabolism
Organism: Synechocystis sp. PCC 6803
4 reactions and 4 genes.
The model file names no subsystems; reactions are grouped by the subsystem or pathway that their identifiers have in BiGG, VMH, KEGG or MetaCyc, so a group may be only a fragment of its pathway.

- Acetyl-CoA_cyt + L-Homoserine_cyt → O-Acetyl-L-homoserine_cyt + CoA_cyt in the cytosol. GM0023 (EC 2.3.1.31), encoded by sll0006.
- S-Adenosyl-L-homocysteine_cyt + H2O_cyt → L-Homocysteine_cyt + Adenosine_cyt in the cytosol. GM0012 (EC 3.3.1.1), encoded by sll1234.
- 5-Methyltetrahydrofolate_cyt + L-Homocysteine_cyt → Tetrahydrofolate_cyt + L-Methionine_cyt in the cytosol. GM0011 (EC 2.1.1.13), encoded by slr0212.
- ATP_cyt + L-Methionine_cyt + H2O_cyt → S-Adenosyl-L-methionine_cyt + Diphosphate_cyt + Orthophosphate_cyt in the cytosol. GM0014 (EC 2.5.1.6), encoded by sll0927.

Genes: sll0006, sll1234, sll0927, slr0212